Biosynthesis of secondary metabolites - Staphylococcus aureus 08BA02176 (LA-MRSA) (part 1 of 2)
KEGG pathway saub01110
Organism: Staphylococcus aureus 08BA02176 (LA-MRSA) (Prokaryotes > Bacteria > Bacilli > Staphylococcus)
Derived from the reference map by orthology, which does not show that the pathway is active here.
Class: Pathway map

[Valine/isoleucine biosynthesis, pyruvate => valine / 2-oxobutanoate => isoleucine (module M00019, complete in this genome)]
(1) Pyruvate <=> (S)-2-Acetolactate. (S)-2-Acetolactate + CO2 <=> 2 Pyruvate (R00226, EC 2.2.1.6). Catalysed by acetolactate synthase I/II/III large subunit: ilvB (C248_2060), C248_2250; acetolactate synthase I/III small subunit: C248_2061.
(2) (S)-2-Acetolactate <=> 3-Hydroxy-3-methyl-2-oxobutanoic acid (R05071, EC 1.1.1.86). Catalysed by ketol-acid reductoisomerase: ilvC (C248_2062).
(3) 3-Hydroxy-3-methyl-2-oxobutanoic acid <=> (R)-2,3-Dihydroxy-3-methylbutanoate. (R)-2,3-Dihydroxy-3-methylbutanoate + NADP+ <=> 3-Hydroxy-3-methyl-2-oxobutanoic acid + NADPH + H+ (R04440, EC 1.1.1.86). Catalysed by ketol-acid reductoisomerase: ilvC.
Alternative to steps 2-3: (S)-2-Acetolactate => (R)-2,3-Dihydroxy-3-methylbutanoate. (R)-2,3-Dihydroxy-3-methylbutanoate + NADP+ <=> (S)-2-Acetolactate + NADPH + H+ (R04439, EC 1.1.1.86). Catalysed by ketol-acid reductoisomerase: ilvC.
(4) (R)-2,3-Dihydroxy-3-methylbutanoate <=> 3-Methyl-2-oxobutanoic acid. (R)-2,3-Dihydroxy-3-methylbutanoate <=> 3-Methyl-2-oxobutanoic acid + H2O (R04441, EC 4.2.1.9). Catalysed by dihydroxy-acid dehydratase: ilvD (C248_2059).
(5) 3-Methyl-2-oxobutanoic acid <=> L-Valine. L-Valine + 2-Oxoglutarate <=> 3-Methyl-2-oxobutanoic acid + L-Glutamate (R01214, EC 2.6.1.42). Catalysed by branched-chain amino acid aminotransferase: C248_0629.
(6) New starting compound: 2-Oxobutanoate <=> (S)-2-Aceto-2-hydroxybutanoate. Pyruvate + 2-Oxobutanoate <=> (S)-2-Aceto-2-hydroxybutanoate + CO2 (R08648, EC 2.2.1.6). Catalysed by acetolactate synthase I/II/III large subunit: ilvB, C248_2250; acetolactate synthase I/III small subunit: C248_2061.
(7) (S)-2-Aceto-2-hydroxybutanoate <=> (R)-3-Hydroxy-3-methyl-2-oxopentanoate (R05069, EC 1.1.1.86). Catalysed by ketol-acid reductoisomerase: ilvC.
(8) (R)-3-Hydroxy-3-methyl-2-oxopentanoate <=> (R)-2,3-Dihydroxy-3-methylpentanoate. (R)-2,3-Dihydroxy-3-methylpentanoate + NADP+ <=> (R)-3-Hydroxy-3-methyl-2-oxopentanoate + NADPH + H+ (R05068, EC 1.1.1.86). Catalysed by ketol-acid reductoisomerase: ilvC.
(9) (R)-2,3-Dihydroxy-3-methylpentanoate <=> (S)-3-Methyl-2-oxopentanoic acid. (R)-2,3-Dihydroxy-3-methylpentanoate <=> (S)-3-Methyl-2-oxopentanoic acid + H2O (R05070, EC 4.2.1.9). Catalysed by dihydroxy-acid dehydratase: ilvD.
(10) (S)-3-Methyl-2-oxopentanoic acid <=> L-Isoleucine. L-Isoleucine + 2-Oxoglutarate <=> (S)-3-Methyl-2-oxopentanoic acid + L-Glutamate (R02199, EC 2.6.1.42). Catalysed by branched-chain amino acid aminotransferase: C248_0629.

[Riboflavin biosynthesis, plants and bacteria, GTP => riboflavin/FMN/FAD (module M00125, complete in this genome)]
(1) GTP <=> 2,5-Diamino-6-(5-phospho-D-ribosylamino)pyrimidin-4(3H)-one. GTP + 4 H2O <=> Formate + 2,5-Diamino-6-(5-phospho-D-ribosylamino)pyrimidin-4(3H)-one + 2 Orthophosphate (R00425, EC 3.5.4.25). Catalysed by 3,4-dihydroxy 2-butanone 4-phosphate synthase / GTP cyclohydrolase II: ribA (C248_1814).
(2) 2,5-Diamino-6-(5-phospho-D-ribosylamino)pyrimidin-4(3H)-one <=> 5-Amino-6-(5'-phosphoribosylamino)uracil. 2,5-Diamino-6-(5-phospho-D-ribosylamino)pyrimidin-4(3H)-one + H2O <=> 5-Amino-6-(5'-phosphoribosylamino)uracil + Ammonia (R03459, EC 3.5.4.26). Catalysed by diaminohydroxyphosphoribosylaminopyrimidine deaminase / 5-amino-6-(5-phosphoribosylamino)uracil reductase: ribD (C248_1816).
(3) 5-Amino-6-(5'-phosphoribosylamino)uracil <=> 5-Amino-6-(5'-phospho-D-ribitylamino)uracil. 5-Amino-6-(5'-phospho-D-ribitylamino)uracil + NADP+ <=> 5-Amino-6-(5'-phosphoribosylamino)uracil + NADPH + H+ (R03458, EC 1.1.1.193). Catalysed by diaminohydroxyphosphoribosylaminopyrimidine deaminase / 5-amino-6-(5-phosphoribosylamino)uracil reductase: ribD.
(4) 5-Amino-6-(5'-phospho-D-ribitylamino)uracil <=> 5-Amino-6-(1-D-ribitylamino)uracil. 5-Amino-6-(5'-phospho-D-ribitylamino)uracil + H2O <=> 5-Amino-6-(1-D-ribitylamino)uracil + Orthophosphate (R07280, EC 3.1.3.104). Catalysed by 5-amino-6-(5-phospho-D-ribitylamino)uracil phosphatase: C248_0997.
(5) New starting compound: D-Ribulose 5-phosphate <=> L-3,4-Dihydroxybutan-2-one 4-phosphate. D-Ribulose 5-phosphate <=> L-3,4-Dihydroxybutan-2-one 4-phosphate + Formate (R07281, EC 4.1.99.12). Catalysed by 3,4-dihydroxy 2-butanone 4-phosphate synthase / GTP cyclohydrolase II: ribA.
(6) 5-Amino-6-(1-D-ribitylamino)uracil + L-3,4-Dihydroxybutan-2-one 4-phosphate <=> 6,7-Dimethyl-8-(D-ribityl)lumazine. 5-Amino-6-(1-D-ribitylamino)uracil + L-3,4-Dihydroxybutan-2-one 4-phosphate <=> 6,7-Dimethyl-8-(D-ribityl)lumazine + 2 H2O + Orthophosphate (R04457, EC 2.5.1.78). Catalysed by 6,7-dimethyl-8-ribityllumazine synthase: ribH (C248_1813).
(7) 6,7-Dimethyl-8-(D-ribityl)lumazine <=> Riboflavin. 2 6,7-Dimethyl-8-(D-ribityl)lumazine <=> Riboflavin + 5-Amino-6-(1-D-ribitylamino)uracil (R00066, EC 2.5.1.9). Catalysed by riboflavin synthase: ribE (C248_1815).
(8) Riboflavin <=> FMN. ATP + Riboflavin <=> ADP + FMN (R00549, EC 2.7.1.26). Catalysed by riboflavin kinase / FMN adenylyltransferase: C248_1305.
(9) FMN <=> FAD. ATP + FMN <=> Diphosphate + FAD (R00161, EC 2.7.7.2). Catalysed by riboflavin kinase / FMN adenylyltransferase: C248_1305.

[Menaquinone biosynthesis, chorismate (+ polyprenyl-PP) => menaquinol (module M00116, complete in this genome)]
(1) Chorismate <=> Isochorismate (R01717, EC 5.4.4.2). Catalysed by menaquinone-specific isochorismate synthase: C248_1067.
(2) Isochorismate <=> 2-Succinyl-5-enolpyruvyl-6-hydroxy-3-cyclohexene-1-carboxylate. Isochorismate + 2-Oxoglutarate <=> 2-Succinyl-5-enolpyruvyl-6-hydroxy-3-cyclohexene-1-carboxylate + CO2 (R08165, EC 2.2.1.9). Catalysed by 2-succinyl-5-enolpyruvyl-6-hydroxy-3-cyclohexene-1-carboxylate synthase: menD (C248_1068).
(3) 2-Succinyl-5-enolpyruvyl-6-hydroxy-3-cyclohexene-1-carboxylate <=> (1R,6R)-6-Hydroxy-2-succinylcyclohexa-2,4-diene-1-carboxylate. 2-Succinyl-5-enolpyruvyl-6-hydroxy-3-cyclohexene-1-carboxylate <=> (1R,6R)-6-Hydroxy-2-succinylcyclohexa-2,4-diene-1-carboxylate + Pyruvate (R08166, EC 4.2.99.20). Catalysed by 2-succinyl-6-hydroxy-2,4-cyclohexadiene-1-carboxylate synthase: C248_1069.
(4) (1R,6R)-6-Hydroxy-2-succinylcyclohexa-2,4-diene-1-carboxylate <=> 2-Succinylbenzoate. 2-Succinylbenzoate + H2O <=> (1R,6R)-6-Hydroxy-2-succinylcyclohexa-2,4-diene-1-carboxylate (R04031, EC 4.2.1.113). Catalysed by o-succinylbenzoate synthase: C248_1840.
(5) 2-Succinylbenzoate <=> 2-Succinylbenzoyl-CoA. ATP + 2-Succinylbenzoate + CoA <=> AMP + Diphosphate + 2-Succinylbenzoyl-CoA (R04030, EC 6.2.1.26). Catalysed by o-succinylbenzoate---CoA ligase: C248_1841.
(6) 2-Succinylbenzoyl-CoA <=> 1,4-Dihydroxy-2-naphthoyl-CoA. 2-Succinylbenzoyl-CoA <=> 1,4-Dihydroxy-2-naphthoyl-CoA + H2O (R07263, EC 4.1.3.36). Catalysed by naphthoate synthase: menB (C248_1070).
(7) 1,4-Dihydroxy-2-naphthoyl-CoA <=> 1,4-Dihydroxy-2-naphthoate. 1,4-Dihydroxy-2-naphthoyl-CoA + H2O <=> 1,4-Dihydroxy-2-naphthoate + CoA (R07262, EC 3.1.2.28). Catalysed by 1,4-dihydroxy-2-naphthoyl-CoA hydrolase: C248_0943.
(8) 1,4-Dihydroxy-2-naphthoate + all-trans-Polyprenyl diphosphate <=> Demethylmenaquinol. all-trans-Polyprenyl diphosphate + 1,4-Dihydroxy-2-naphthoate <=> Demethylmenaquinol + Diphosphate + CO2 (R10757, EC 2.5.1.74). Catalysed by 1,4-dihydroxy-2-naphthoate polyprenyltransferase: C248_1066.
(9) Demethylmenaquinol <=> Menaquinol. Demethylmenaquinol + S-Adenosyl-L-methionine <=> Menaquinol + S-Adenosyl-L-homocysteine (R09736, EC 2.1.1.163). Catalysed by demethylmenaquinone methyltransferase / 2-methoxy-6-polyprenyl-1,4-benzoquinol methylase: menH (C248_1510).

[Shikimate pathway, phosphoenolpyruvate + erythrose-4P => chorismate (module M00022, complete in this genome)]
(1) Phosphoenolpyruvate + D-Erythrose 4-phosphate <=> 2-Dehydro-3-deoxy-D-arabino-heptonate 7-phosphate. Phosphoenolpyruvate + D-Erythrose 4-phosphate + H2O <=> 2-Dehydro-3-deoxy-D-arabino-heptonate 7-phosphate + Orthophosphate (R01826, EC 2.5.1.54). Catalysed by 3-deoxy-7-phosphoheptulonate synthase / chorismate mutase: C248_1782.
(2) 2-Dehydro-3-deoxy-D-arabino-heptonate 7-phosphate <=> 3-Dehydroquinate. 2-Dehydro-3-deoxy-D-arabino-heptonate 7-phosphate <=> 3-Dehydroquinate + Orthophosphate (R03083, EC 4.2.3.4). Catalysed by 3-dehydroquinate synthase: aroB (C248_1505).
(3) 3-Dehydroquinate <=> 3-Dehydroshikimate. 3-Dehydroquinate <=> 3-Dehydroshikimate + H2O (R03084, EC 4.2.1.10). Catalysed by 3-dehydroquinate dehydratase I: C248_0897.
(4) 3-Dehydroshikimate <=> Shikimate. Shikimate + NADP+ <=> 3-Dehydroshikimate + NADPH + H+ (R02413, EC 1.1.1.25). Catalysed by shikimate dehydrogenase: aroE (C248_1638).
(5) Shikimate <=> Shikimate 3-phosphate. ATP + Shikimate <=> ADP + Shikimate 3-phosphate (R02412, EC 2.7.1.71). Catalysed by shikimate kinase: C248_1580.
(6) Shikimate 3-phosphate <=> 5-O-(1-Carboxyvinyl)-3-phosphoshikimate. Phosphoenolpyruvate + Shikimate 3-phosphate <=> Orthophosphate + 5-O-(1-Carboxyvinyl)-3-phosphoshikimate (R03460, EC 2.5.1.19). Catalysed by 3-phosphoshikimate 1-carboxyvinyltransferase: aroA (C248_1504).
(7) 5-O-(1-Carboxyvinyl)-3-phosphoshikimate <=> Chorismate. 5-O-(1-Carboxyvinyl)-3-phosphoshikimate <=> Chorismate + Orthophosphate (R01714, EC 4.2.3.5). Catalysed by chorismate synthase: aroC (C248_1506).

[Staphyloferrin B biosynthesis, L-serine => staphyloferrin B (module M00875, complete in this genome)]
(1) L-Serine <=> O-Phospho-L-serine. ATP + L-Serine <=> ADP + O-Phospho-L-serine (R12344, EC 2.7.1.225). Catalysed by L-serine kinase (ATP) / ParB family transcriptional regulator, heme-responsive regulator: C248_0112.
(2) O-Phospho-L-serine <=> N-[(2S)-2-Amino-2-carboxyethyl]-L-glutamate. O-Phospho-L-serine + L-Glutamate <=> N-[(2S)-2-Amino-2-carboxyethyl]-L-glutamate + Orthophosphate (R11705, EC 2.5.1.140). Catalysed by N-(2-amino-2-carboxyethyl)-L-glutamate synthase: C248_0104.
(3) N-[(2S)-2-Amino-2-carboxyethyl]-L-glutamate <=> L-2,3-Diaminopropanoate. N-[(2S)-2-Amino-2-carboxyethyl]-L-glutamate + NAD+ + H2O <=> 2-Oxoglutarate + L-2,3-Diaminopropanoate + NADH + H+ (R11655, EC 1.5.1.51). Catalysed by N-[(2S)-2-amino-2-carboxyethyl]-L-glutamate dehydrogenase: C248_0105.
(4) L-2,3-Diaminopropanoate + Citrate <=> 2-[(L-Alanin-3-ylcarbamoyl)methyl]-2-hydroxybutanedioate. ATP + L-2,3-Diaminopropanoate + Citrate <=> AMP + Diphosphate + 2-[(L-Alanin-3-ylcarbamoyl)methyl]-2-hydroxybutanedioate (R12308, EC 6.3.2.54). Catalysed by L-2,3-diaminopropanoate---citrate ligase: C248_0108.
(5) 2-[(L-Alanin-3-ylcarbamoyl)methyl]-2-hydroxybutanedioate <=> 2-[(2-Aminoethylcarbamoyl)methyl]-2-hydroxybutanedioate. 2-[(L-Alanin-3-ylcarbamoyl)methyl]-2-hydroxybutanedioate <=> 2-[(2-Aminoethylcarbamoyl)methyl]-2-hydroxybutanedioate + CO2 (R12309, EC 4.1.1.117). Catalysed by 2-[(L-alanin-3-ylcarbamoyl)methyl]-2-hydroxybutanedioate decarboxylase: C248_0111.
(6) 2-[(2-Aminoethylcarbamoyl)methyl]-2-hydroxybutanedioate <=> 2-[(L-Alanin-3-ylcarbamoyl)methyl]-3-(2-aminoethylcarbamoyl)-2-hydroxypropanoate. ATP + 2-[(2-Aminoethylcarbamoyl)methyl]-2-hydroxybutanedioate + L-2,3-Diaminopropanoate <=> AMP + Diphosphate + 2-[(L-Alanin-3-ylcarbamoyl)methyl]-3-(2-aminoethylcarbamoyl)-2-hydroxypropanoate (R12311, EC 6.3.2.55). Catalysed by 2-[(L-alanin-3-ylcarbamoyl)methyl]-3-(2-aminoethylcarbamoyl)-2-hydroxypropanoate/diaminobutyryl-citryl-ethanolamine synthase: C248_0109.
(7) 2-[(L-Alanin-3-ylcarbamoyl)methyl]-3-(2-aminoethylcarbamoyl)-2-hydroxypropanoate <=> Staphyloferrin B. ATP + 2-[(L-Alanin-3-ylcarbamoyl)methyl]-3-(2-aminoethylcarbamoyl)-2-hydroxypropanoate + 2-Oxoglutarate <=> AMP + Diphosphate + Staphyloferrin B (R12312, EC 6.3.2.56). Catalysed by staphyloferrin B/achromobactin synthase: C248_0106.

[Tryptophan biosynthesis, chorismate => tryptophan (module M00023, complete in this genome)]
(1) Chorismate <=> Anthranilate. Chorismate + Ammonia <=> Anthranilate + Pyruvate + H2O (R00985, EC 4.1.3.27). Catalysed by anthranilate synthase component I: trpE (C248_1405); anthranilate synthase component II: trpG (C248_1406). Alternatively: Chorismate + L-Glutamine <=> Anthranilate + Pyruvate + L-Glutamate (R00986, EC 4.1.3.27). Catalysed by anthranilate synthase component I: trpE; anthranilate synthase component II: trpG.
(2) Anthranilate <=> N-(5-Phospho-D-ribosyl)anthranilate. N-(5-Phospho-D-ribosyl)anthranilate + Diphosphate <=> Anthranilate + 5-Phospho-alpha-D-ribose 1-diphosphate (R01073, EC 2.4.2.18). Catalysed by anthranilate phosphoribosyltransferase: trpD (C248_1407).
(3) N-(5-Phospho-D-ribosyl)anthranilate <=> 1-(2-Carboxyphenylamino)-1-deoxy-D-ribulose 5-phosphate (R03509, EC 5.3.1.24). Catalysed by phosphoribosylanthranilate isomerase: trpF (C248_1409).
(4) 1-(2-Carboxyphenylamino)-1-deoxy-D-ribulose 5-phosphate <=> Indoleglycerol phosphate. 1-(2-Carboxyphenylamino)-1-deoxy-D-ribulose 5-phosphate <=> Indoleglycerol phosphate + CO2 + H2O (R03508, EC 4.1.1.48). Catalysed by indole-3-glycerol phosphate synthase: trpC (C248_1408).
(5) Indoleglycerol phosphate <=> L-Tryptophan. L-Serine + Indoleglycerol phosphate <=> L-Tryptophan + D-Glyceraldehyde 3-phosphate + H2O (R02722, EC 4.2.1.20). Catalysed by tryptophan synthase alpha chain: trpA (C248_1411); tryptophan synthase beta chain: trpB (C248_1410).

[Threonine biosynthesis, aspartate => homoserine => threonine (module M00018, complete in this genome)]
(1) L-Aspartate <=> 4-Phospho-L-aspartate. ATP + L-Aspartate <=> ADP + 4-Phospho-L-aspartate (R00480, EC 2.7.2.4). Catalysed by aspartate kinase: C248_1361, lysC (C248_1432).
(2) 4-Phospho-L-aspartate <=> L-Aspartate 4-semialdehyde. L-Aspartate 4-semialdehyde + Orthophosphate + NADP+ <=> 4-Phospho-L-aspartate + NADPH + H+ (R02291, EC 1.2.1.11). Catalysed by aspartate-semialdehyde dehydrogenase: asd (C248_1433).
(3) L-Aspartate 4-semialdehyde <=> L-Homoserine. L-Homoserine + NAD+ <=> L-Aspartate 4-semialdehyde + NADH + H+ (R01773, EC 1.1.1.3). Catalysed by homoserine dehydrogenase: C248_1363. Alternatively: L-Homoserine + NADP+ <=> L-Aspartate 4-semialdehyde + NADPH + H+ (R01775, EC 1.1.1.3). Catalysed by homoserine dehydrogenase: C248_1363.
(4) L-Homoserine <=> O-Phospho-L-homoserine. ATP + L-Homoserine <=> ADP + O-Phospho-L-homoserine (R01771, EC 2.7.1.39). Catalysed by homoserine kinase: thrB (C248_1365).
(5) O-Phospho-L-homoserine <=> L-Threonine. O-Phospho-L-homoserine + H2O <=> L-Threonine + Orthophosphate (R01466, EC 4.2.3.1). Catalysed by threonine synthase: thrC (C248_1364).

[Pantothenate biosynthesis, valine/L-aspartate => pantothenate (module M00119, complete in this genome)]
(1) L-Valine <=> 3-Methyl-2-oxobutanoic acid. Reaction R01214 (C248_0629), as in step 5 of module M00019.
(2) 3-Methyl-2-oxobutanoic acid <=> 2-Dehydropantoate. 5,10-Methylenetetrahydrofolate + 3-Methyl-2-oxobutanoic acid + H2O <=> Tetrahydrofolate + 2-Dehydropantoate (R01226, EC 2.1.2.11). Catalysed by 3-methyl-2-oxobutanoate hydroxymethyltransferase: panB (C248_2658).
(3) 2-Dehydropantoate <=> (R)-Pantoate. (R)-Pantoate + NADP+ <=> 2-Dehydropantoate + NADPH + H+ (R02472, EC 1.1.1.169). Catalysed by 2-dehydropantoate 2-reductase: C248_2493, C248_2659.
(4) New starting compound: L-Aspartate <=> beta-Alanine. L-Aspartate <=> beta-Alanine + CO2 (R00489, EC 4.1.1.11). Catalysed by aspartate 1-decarboxylase: panD (C248_2656).
(5) (R)-Pantoate + beta-Alanine <=> Pantothenate. ATP + (R)-Pantoate + beta-Alanine <=> AMP + Diphosphate + Pantothenate (R02473, EC 6.3.2.1). Catalysed by pantoate--beta-alanine ligase: panC (C248_2657).

[Staphyloxanthin biosynthesis, bacteria, farnesyl-PP => staphyloxanthin (module M01038, complete in this genome)]
(1) trans,trans-Farnesyl diphosphate <=> Presqualene diphosphate. 2 trans,trans-Farnesyl diphosphate <=> Diphosphate + Presqualene diphosphate (R00702, EC 2.5.1.96). Catalysed by 4,4'-diapophytoene synthase: crtM (C248_2620).
(2) Presqualene diphosphate <=> 4,4'-Diapophytoene. Presqualene diphosphate <=> 4,4'-Diapophytoene + Diphosphate (R09793, EC 2.5.1.96). Catalysed by 4,4'-diapophytoene synthase: crtM.
(3) 4,4'-Diapophytoene <=> 4,4'-Diaponeurosporene. 4,4'-Diapophytoene + 3 FAD <=> 4,4'-Diaponeurosporene + 3 FADH2 (R07653, EC 1.3.8.2). Catalysed by 4,4'-diapophytoene desaturase: crtN (C248_2619).
(4) 4,4'-Diaponeurosporene => 4,4'-Diaponeurosporen-4-al. 4,4'-Diaponeurosporene + 2 Reduced acceptor + 2 Oxygen <=> 4,4'-Diaponeurosporen-4-al + 2 Acceptor + 3 H2O (R09727, EC 1.14.99.44). Catalysed by diapolycopene oxygenase: C248_2622.
(5) 4,4'-Diaponeurosporen-4-al => 4,4'-Diaponeurosporenic acid. 4,4'-Diaponeurosporen-4-al + Reduced acceptor + Oxygen <=> 4,4'-Diaponeurosporenic acid + Acceptor + H2O (R09728, EC 1.2.99.-). Catalysed by 4,4'-diapolycopenoate synthase / 4,4'-diaponeurosporenal dehydrogenase: C248_1998; diapolycopene oxygenase: C248_2622.
(6) 4,4'-Diaponeurosporenic acid <=> Glucosyl-4,4'-diaponeurosporenoate (R07655, EC 2.4.1.-). Catalysed by 4,4'-diaponeurosporenoate glycosyltransferase: C248_2621.
(7) Glucosyl-4,4'-diaponeurosporenoate <=> Staphyloxanthin (R07656, EC 2.3.1.-). Catalysed by glycosyl-4,4'-diaponeurosporenoate acyltransferase: C248_2623.

[Leucine biosynthesis, 2-oxoisovalerate => 2-oxoisocaproate (module M00432, complete in this genome)]
(1) 3-Methyl-2-oxobutanoic acid + Acetyl-CoA <=> alpha-Isopropylmalate. alpha-Isopropylmalate + CoA <=> Acetyl-CoA + 3-Methyl-2-oxobutanoic acid + H2O (R01213, EC 2.3.3.13). Catalysed by 2-isopropylmalate synthase: leuA (C248_2063).
(2) alpha-Isopropylmalate <=> (2R,3S)-3-Isopropylmalate. alpha-Isopropylmalate <=> 2-Isopropylmaleate + H2O (R03968, EC 4.2.1.33). Catalysed by 3-isopropylmalate/(R)-2-methylmalate dehydratase large subunit: leuC (C248_2065); 3-isopropylmalate/(R)-2-methylmalate dehydratase small subunit: leuD (C248_2066). Then: (2R,3S)-3-Isopropylmalate <=> 2-Isopropylmaleate + H2O (R04001, EC 4.2.1.33). Catalysed by 3-isopropylmalate/(R)-2-methylmalate dehydratase large subunit: leuC; 3-isopropylmalate/(R)-2-methylmalate dehydratase small subunit: leuD.
(3) (2R,3S)-3-Isopropylmalate => 4-Methyl-2-oxopentanoate. (2R,3S)-3-Isopropylmalate + NAD+ <=> (2S)-2-Isopropyl-3-oxosuccinate + NADH + H+ (R04426, EC 1.1.1.85). Catalysed by 3-isopropylmalate dehydrogenase: leuB (C248_2064). Then: 4-Methyl-2-oxopentanoate + CO2 <=> (2S)-2-Isopropyl-3-oxosuccinate (R01652). Non-enzymatic.

[C10-C20 isoprenoid biosynthesis, bacteria (module M00364, complete in this genome)]
(1) Dimethylallyl diphosphate + Isopentenyl diphosphate <=> Geranyl diphosphate. Dimethylallyl diphosphate + Isopentenyl diphosphate <=> Diphosphate + Geranyl diphosphate (R01658, EC 2.5.1.1). Catalysed by geranylgeranyl diphosphate synthase, type II: C248_1564.
(2) Geranyl diphosphate + Isopentenyl diphosphate <=> trans,trans-Farnesyl diphosphate. Geranyl diphosphate + Isopentenyl diphosphate <=> Diphosphate + trans,trans-Farnesyl diphosphate (R02003, EC 2.5.1.10). Catalysed by geranylgeranyl diphosphate synthase, type II: C248_1564.
(3) trans,trans-Farnesyl diphosphate + Isopentenyl diphosphate <=> Geranylgeranyl diphosphate. trans,trans-Farnesyl diphosphate + Isopentenyl diphosphate <=> Diphosphate + Geranylgeranyl diphosphate (R02061, EC 2.5.1.29). Catalysed by geranylgeranyl diphosphate synthase, type II: C248_1564.

[Staphyloferrin A biosynthesis, L-ornithine => staphyloferrin A (module M00876, complete in this genome)]
(1) L-Ornithine <=> D-Ornithine (R00672, EC 5.1.1.12). Catalysed by ornithine racemase: C248_2216.
(2) D-Ornithine + Citrate <=> N5-Citryl-D-ornithine. D-Ornithine + Citrate + ATP <=> N5-Citryl-D-ornithine + AMP + Diphosphate (R12353, EC 6.3.2.58). Catalysed by D-ornithine---citrate ligase: C248_2219.
(3) N5-Citryl-D-ornithine + Citrate <=> Staphyloferrin A. N5-Citryl-D-ornithine + Citrate + ATP <=> Staphyloferrin A + AMP + Diphosphate (R12354, EC 6.3.2.57). Catalysed by staphyloferrin A synthase: C248_2217.

[Cysteine biosynthesis, serine => cysteine (module M00021, complete in this genome)]
(1) L-Serine <=> O-Acetyl-L-serine. L-Serine + Acetyl-CoA <=> O-Acetyl-L-serine + CoA (R00586, EC 2.3.1.30). Catalysed by serine O-acetyltransferase: cysE (C248_0602).
(2) O-Acetyl-L-serine + Hydrogen sulfide <=> L-Cysteine. O-Acetyl-L-serine + Hydrogen sulfide <=> L-Cysteine + Acetate (R00897, EC 2.5.1.47). Catalysed by cysteine synthase: cysK (C248_0569).

[Histidine biosynthesis, PRPP => histidine (module M00026, partly present)]
(1) 5-Phospho-alpha-D-ribose 1-diphosphate <=> 1-(5-Phospho-D-ribosyl)-ATP. 1-(5-Phospho-D-ribosyl)-ATP + Diphosphate <=> ATP + 5-Phospho-alpha-D-ribose 1-diphosphate (R01071, EC 2.4.2.17). Catalysed by ATP phosphoribosyltransferase: hisG (C248_2748).
(2) 1-(5-Phospho-D-ribosyl)-ATP <=> Phosphoribosyl-AMP. 1-(5-Phospho-D-ribosyl)-ATP + H2O <=> Phosphoribosyl-AMP + Diphosphate (R04035, EC 3.6.1.31). Catalysed by phosphoribosyl-AMP cyclohydrolase / phosphoribosyl-ATP pyrophosphohydrolase: hisIE (C248_2741).
(3) Phosphoribosyl-AMP <=> 5-(5-Phospho-D-ribosylaminoformimino)-1-(5-phosphoribosyl)-imidazole-4-carboxamide. Phosphoribosyl-AMP + H2O <=> 5-(5-Phospho-D-ribosylaminoformimino)-1-(5-phosphoribosyl)-imidazole-4-carboxamide (R04037, EC 3.5.4.19). Catalysed by phosphoribosyl-AMP cyclohydrolase / phosphoribosyl-ATP pyrophosphohydrolase: hisIE.
(4) 5-(5-Phospho-D-ribosylaminoformimino)-1-(5-phosphoribosyl)-imidazole-4-carboxamide <=> N-(5'-Phospho-D-1'-ribulosylformimino)-5-amino-1-(5''-phospho-D-ribosyl)-4-imidazolecarboxamide (R04640, EC 5.3.1.16). Catalysed by phosphoribosylformimino-5-aminoimidazole carboxamide ribotide isomerase: hisA (C248_2743).
(5) N-(5'-Phospho-D-1'-ribulosylformimino)-5-amino-1-(5''-phospho-D-ribosyl)-4-imidazolecarboxamide <=> D-erythro-1-(Imidazol-4-yl)glycerol 3-phosphate. N-(5'-Phospho-D-1'-ribulosylformimino)-5-amino-1-(5''-phospho-D-ribosyl)-4-imidazolecarboxamide + L-Glutamine <=> D-erythro-1-(Imidazol-4-yl)glycerol 3-phosphate + 1-(5'-Phosphoribosyl)-5-amino-4-imidazolecarboxamide + L-Glutamate (R04558, EC 4.3.2.10). Catalysed by imidazole glycerol-phosphate synthase subunit HisF: hisF (C248_2742); imidazole glycerol-phosphate synthase subunit HisH: hisH (C248_2744).
(6) D-erythro-1-(Imidazol-4-yl)glycerol 3-phosphate <=> 3-(Imidazol-4-yl)-2-oxopropyl phosphate. D-erythro-1-(Imidazol-4-yl)glycerol 3-phosphate <=> 3-(Imidazol-4-yl)-2-oxopropyl phosphate + H2O (R03457, EC 4.2.1.19). Catalysed by imidazoleglycerol-phosphate dehydratase: hisB (C248_2745).
(7) 3-(Imidazol-4-yl)-2-oxopropyl phosphate <=> L-Histidinol phosphate. L-Histidinol phosphate + 2-Oxoglutarate <=> 3-(Imidazol-4-yl)-2-oxopropyl phosphate + L-Glutamate (R03243, EC 2.6.1.9). Catalysed by histidinol-phosphate aminotransferase: C248_0809, C248_2746.
(8) L-Histidinol phosphate <=> L-Histidinol. Reaction R03013. No gene is listed for this step.
(9) L-Histidinol <=> L-Histidinal. L-Histidinol + NAD+ <=> L-Histidinal + NADH + H+ (R03012, EC 1.1.1.23). Catalysed by histidinol dehydrogenase: hisD (C248_2747).
(10) L-Histidinal <=> L-Histidine. L-Histidinal + H2O + NAD+ <=> L-Histidine + NADH + H+ (R01163, EC 1.1.1.23). Catalysed by histidinol dehydrogenase: hisD.

[Heme biosynthesis, plants and bacteria, glutamate => heme (module M00121, partly present)]
(1) L-Glutamate <=> L-Glutamyl-tRNA(Glu). Reaction R05578. No gene is listed for this step.
(2) L-Glutamyl-tRNA(Glu) <=> (S)-4-Amino-5-oxopentanoate. L-Glutamyl-tRNA(Glu) + NADPH + H+ <=> (S)-4-Amino-5-oxopentanoate + tRNA(Glu) + NADP+ (R04109, EC 1.2.1.70). Catalysed by glutamyl-tRNA reductase: hemA (C248_1713).
(3) (S)-4-Amino-5-oxopentanoate <=> 5-Aminolevulinate. 5-Aminolevulinate <=> (S)-4-Amino-5-oxopentanoate (R02272, EC 5.4.3.8). Catalysed by glutamate-1-semialdehyde 2,1-aminomutase: hemL (C248_1708), C248_1935.
(4) 5-Aminolevulinate <=> Porphobilinogen. 2 5-Aminolevulinate <=> Porphobilinogen + 2 H2O (R00036, EC 4.2.1.24). Catalysed by porphobilinogen synthase: hemB (C248_1709).
(5) Porphobilinogen <=> Hydroxymethylbilane. 4 Porphobilinogen + H2O <=> Hydroxymethylbilane + 4 Ammonia (R00084, EC 2.5.1.61). Catalysed by hydroxymethylbilane synthase: hemC (C248_1711).
(6) Hydroxymethylbilane <=> Uroporphyrinogen III. Hydroxymethylbilane <=> Uroporphyrinogen III + H2O (R03165, EC 4.2.1.75). Catalysed by uroporphyrinogen-III synthase: hemD (C248_1710).
(7) Uroporphyrinogen III <=> Coproporphyrinogen III. Uroporphyrinogen III <=> Coproporphyrinogen III + 4 CO2 (R03197, EC 4.1.1.37). Catalysed by uroporphyrinogen decarboxylase: hemE (C248_1875).
(8) Coproporphyrinogen III <=> Protoporphyrinogen IX. Reaction R03220 or R06895. No gene is listed for this step.
(9) Protoporphyrinogen IX <=> Protoporphyrin. Protoporphyrinogen IX + 3 Oxygen <=> Protoporphyrin + 3 Hydrogen peroxide (R03222, EC 1.3.3.4). Catalysed by protoporphyrinogen/coproporphyrinogen III oxidase: hemY (C248_1873).
(10) Protoporphyrin <=> Heme. Protoporphyrin + Fe2+ <=> Heme + 2 H+ (R00310, EC 4.98.1.1). Catalysed by protoporphyrin/coproporphyrin ferrochelatase: hemH (C248_1874).

[Siroheme biosynthesis, glutamyl-tRNA => siroheme (module M00846, partly present)]
(1) L-Glutamyl-tRNA(Glu) <=> (S)-4-Amino-5-oxopentanoate. Reaction R04109 (hemA), as in step 2 of module M00121.
(2) (S)-4-Amino-5-oxopentanoate <=> 5-Aminolevulinate. Reaction R02272 (hemL, C248_1935), as in step 3 of module M00121.
(3) 5-Aminolevulinate <=> Porphobilinogen. Reaction R00036 (hemB), as in step 4 of module M00121.
(4) Porphobilinogen <=> Hydroxymethylbilane. Reaction R00084 (hemC), as in step 5 of module M00121.
(5) Hydroxymethylbilane <=> Uroporphyrinogen III. Reaction R03165 (hemD), as in step 6 of module M00121.
(6) Uroporphyrinogen III <=> Precorrin 2. 2 S-Adenosyl-L-methionine + Uroporphyrinogen III <=> 2 S-Adenosyl-L-homocysteine + Precorrin 2 (R03194, EC 2.1.1.107). Catalysed by uroporphyrin-III C-methyltransferase: C248_2445.
(7) Precorrin 2 <=> Sirohydrochlorin. Precorrin 2 + NAD+ <=> Sirohydrochlorin + NADH + H+ (R03947, EC 1.3.1.76). Catalysed by precorrin-2 dehydrogenase: C248_2682.
(8) Sirohydrochlorin <=> Siroheme. Reaction R02864. No gene is listed for this step.

[Lysine biosynthesis, DAP aminotransferase pathway, aspartate => lysine (module M00527, partly present)]
(1) L-Aspartate <=> 4-Phospho-L-aspartate. Reaction R00480 (C248_1361, lysC), as in step 1 of module M00018.
(2) 4-Phospho-L-aspartate <=> L-Aspartate 4-semialdehyde. Reaction R02291 (asd), as in step 2 of module M00018.
(3) L-Aspartate 4-semialdehyde <=> (2S,4S)-4-Hydroxy-2,3,4,5-tetrahydrodipicolinate. L-Aspartate 4-semialdehyde + Pyruvate <=> (2S,4S)-4-Hydroxy-2,3,4,5-tetrahydrodipicolinate + H2O (R10147, EC 4.3.3.7). Catalysed by 4-hydroxy-tetrahydrodipicolinate synthase: dapA (C248_1434).
(4) (2S,4S)-4-Hydroxy-2,3,4,5-tetrahydrodipicolinate <=> 2,3,4,5-Tetrahydrodipicolinate. 2,3,4,5-Tetrahydrodipicolinate + NAD+ + H2O <=> (2S,4S)-4-Hydroxy-2,3,4,5-tetrahydrodipicolinate + NADH + H+ (R04198, EC 1.17.1.8). Catalysed by 4-hydroxy-tetrahydrodipicolinate reductase: dapB (C248_1435). Alternatively: 2,3,4,5-Tetrahydrodipicolinate + NADP+ + H2O <=> (2S,4S)-4-Hydroxy-2,3,4,5-tetrahydrodipicolinate + NADPH + H+ (R04199, EC 1.17.1.8). Catalysed by 4-hydroxy-tetrahydrodipicolinate reductase: dapB.
(5) 2,3,4,5-Tetrahydrodipicolinate <=> LL-2,6-Diaminoheptanedioate. Reaction R07613. No gene is listed for this step.
(6) LL-2,6-Diaminoheptanedioate <=> meso-2,6-Diaminoheptanedioate. Reaction R02735. No gene is listed for this step.
(7) meso-2,6-Diaminoheptanedioate <=> L-Lysine. meso-2,6-Diaminoheptanedioate <=> L-Lysine + CO2 (R00451, EC 4.1.1.20). Catalysed by diaminopimelate decarboxylase: lysA (C248_1439).

[C5 isoprenoid biosynthesis, mevalonate pathway (module M00095, partly present)]
(1) Acetyl-CoA <=> Acetoacetyl-CoA. 2 Acetyl-CoA <=> CoA + Acetoacetyl-CoA (R00238, EC 2.3.1.16, 2.3.1.9). Catalysed by acetyl-CoA C-acetyltransferase: thl (C248_0409), C248_0651; acetyl-CoA acyltransferase: fadA (C248_0215).
(2) Acetoacetyl-CoA + Acetyl-CoA <=> (S)-3-Hydroxy-3-methylglutaryl-CoA. (S)-3-Hydroxy-3-methylglutaryl-CoA + CoA <=> Acetyl-CoA + H2O + Acetoacetyl-CoA (R01978, EC 2.3.3.10). Catalysed by hydroxymethylglutaryl-CoA synthase: mvaS (C248_2603).
(3) (S)-3-Hydroxy-3-methylglutaryl-CoA <=> (R)-Mevalonate. Reaction R02082. No gene is listed for this step.
(4) (R)-Mevalonate <=> (R)-5-Phosphomevalonate. ATP + (R)-Mevalonate <=> ADP + (R)-5-Phosphomevalonate (R02245, EC 2.7.1.36). Catalysed by mevalonate kinase: mvaK1 (C248_0665).
(5) (R)-5-Phosphomevalonate <=> (R)-5-Diphosphomevalonate. ATP + (R)-5-Phosphomevalonate <=> ADP + (R)-5-Diphosphomevalonate (R03245, EC 2.7.4.2). Catalysed by phosphomevalonate kinase: mvaK2 (C248_0667).
(6) (R)-5-Diphosphomevalonate <=> Isopentenyl diphosphate. ATP + (R)-5-Diphosphomevalonate <=> ADP + Orthophosphate + Isopentenyl diphosphate + CO2 (R01121, EC 4.1.1.33). Catalysed by diphosphomevalonate decarboxylase: mvaD (C248_0666).
(7) Isopentenyl diphosphate <=> Dimethylallyl diphosphate (R01123, EC 5.3.3.2). Catalysed by isopentenyl-diphosphate Delta-isomerase: fni (C248_2389).

[Ornithine-ammonia cycle (module M00978, partly present)]
(1) Ammonia <=> L-Glutamine. ATP + L-Glutamate + Ammonia <=> ADP + Orthophosphate + L-Glutamine (R00253, EC 6.3.1.2). Catalysed by glutamine synthetase: glnA (C248_1343).
(2) L-Glutamine <=> Carbamoyl phosphate. 2 ATP + L-Glutamine + HCO3- + H2O <=> 2 ADP + Orthophosphate + L-Glutamate + Carbamoyl phosphate (R00575, EC 6.3.5.5). Catalysed by carbamoyl-phosphate synthase large subunit: pyrAB (C248_1232); carbamoyl-phosphate synthase small subunit: pyrAA (C248_1231).
(3) Carbamoyl phosphate <=> L-Citrulline. Carbamoyl phosphate + L-Ornithine <=> Orthophosphate + L-Citrulline (R01398, EC 2.1.3.3). Catalysed by ornithine carbamoyltransferase: otc (C248_1195), arcB (C248_2702).
(4) L-Citrulline <=> N-(L-Arginino)succinate. ATP + L-Citrulline + L-Aspartate <=> AMP + Diphosphate + N-(L-Arginino)succinate (R01954, EC 6.3.4.5). Catalysed by argininosuccinate synthase: argG (C248_0962).
(5) N-(L-Arginino)succinate <=> L-Arginine. N-(L-Arginino)succinate <=> Fumarate + L-Arginine (R01086, EC 4.3.2.1). Catalysed by argininosuccinate lyase: argH (C248_0961).
(6) L-Arginine <=> CO2 + Ammonia. Reaction R13308. No gene is listed for this step.

[Phenylalanine biosynthesis, chorismate => phenylpyruvate => phenylalanine (module M00024, partly present)]
(1) Chorismate <=> Prephenate (R01715, EC 5.4.99.5). Catalysed by chorismate mutase: C248_1686; 3-deoxy-7-phosphoheptulonate synthase / chorismate mutase: C248_1782.
(2) Prephenate <=> Phenylpyruvate. Prephenate <=> Phenylpyruvate + H2O + CO2 (R01373, EC 4.2.1.51). Catalysed by prephenate dehydratase: C248_1991.
(3) Phenylpyruvate <=> L-Phenylalanine. L-Phenylalanine + 2-Oxoglutarate <=> Phenylpyruvate + L-Glutamate (R00694, EC 2.6.1.9). Catalysed by histidinol-phosphate aminotransferase: C248_0809, C248_2746.

[Further reactions]
3-Oxo-OPC8-CoA <=> OPC6-CoA. OPC6-CoA + Acetyl-CoA <=> CoA + 3-Oxo-OPC8-CoA (R07891, EC 2.3.1.16). Catalysed by acetyl-CoA acyltransferase: fadA.
3-Oxo-OPC6-CoA <=> OPC4-CoA. OPC4-CoA + Acetyl-CoA <=> CoA + 3-Oxo-OPC6-CoA (R07895, EC 2.3.1.16). Catalysed by acetyl-CoA acyltransferase: fadA.
3-Oxo-OPC4-CoA <=> (+)-7-Isojasmonic acid CoA. (+)-7-Isojasmonic acid CoA + Acetyl-CoA <=> CoA + 3-Oxo-OPC4-CoA (R07899, EC 2.3.1.16). Catalysed by acetyl-CoA acyltransferase: fadA.
(S)-3-Hydroxy-3-methylglutaryl-CoA <=> (R)-Mevalonate. (R)-Mevalonate + CoA + 2 NAD+ <=> (S)-3-Hydroxy-3-methylglutaryl-CoA + 2 NADH + 2 H+ (R02081, EC 1.1.1.88). Catalysed by hydroxymethylglutaryl-CoA reductase: mvaA (C248_2602).
2-Phosphoglycolate <=> Glycolate. 2-Phosphoglycolate + H2O <=> Glycolate + Orthophosphate (R01334, EC 3.1.3.18). Catalysed by phosphoglycolate phosphatase: C248_0630, C248_0647.
Hydrogen peroxide <=> Oxygen. 2 Hydrogen peroxide <=> Oxygen + 2 H2O (R00009, EC 1.11.1.6). Catalysed by catalase: C248_1370.
Glycine <=> L-Serine. 5,10-Methylenetetrahydrofolate + Glycine + H2O <=> Tetrahydrofolate + L-Serine (R00945, EC 2.1.2.1). Catalysed by glycine hydroxymethyltransferase: glyA (C248_2127).
Hydroxypyruvate <=> D-Glycerate. D-Glycerate + NAD+ <=> Hydroxypyruvate + NADH + H+ (R01388, EC 1.1.1.26). Catalysed by glyoxylate reductase: C248_0929.
Glycine <=> Ammonia. Glycine + Tetrahydrofolate + NAD+ <=> 5,10-Methylenetetrahydrofolate + Ammonia + CO2 + NADH + H+ (R01221, EC 1.4.1.27). Catalysed by glycine cleavage system P protein (glycine dehydrogenase) subunit 1: C248_1578; glycine cleavage system P protein (glycine dehydrogenase) subunit 2: C248_1577; dihydrolipoyl dehydrogenase: pdhD (C248_1123), bfmBC (C248_1561); glycine cleavage system T protein (aminomethyltransferase): gcvT (C248_1579); glycine cleavage system H protein: gcvH (C248_0901).
2-Methoxy-6-all-trans-polyprenyl-1,4-benzoquinol <=> 5-Methoxy-2-methyl-3-(all-trans-polyprenyl)benzene-1,4-diol. S-Adenosyl-L-methionine + 2-Methoxy-6-all-trans-polyprenyl-1,4-benzoquinol <=> S-Adenosyl-L-homocysteine + 5-Methoxy-2-methyl-3-(all-trans-polyprenyl)benzene-1,4-diol (R09737, EC 2.1.1.201). Catalysed by demethylmenaquinone methyltransferase / 2-methoxy-6-polyprenyl-1,4-benzoquinol methylase: menH.
D-Fructose 6-phosphate <=> D-Mannose 6-phosphate. D-Mannose 6-phosphate <=> D-Fructose 6-phosphate (R00772, EC 5.3.1.8). Catalysed by mannose-6-phosphate isomerase: C248_2158, pmi (C248_2710).
4-(Cytidine 5'-diphospho)-2-C-methyl-D-erythritol <=> 2-Phospho-4-(cytidine 5'-diphospho)-2-C-methyl-D-erythritol. 4-(Cytidine 5'-diphospho)-2-C-methyl-D-erythritol + ATP <=> 2-Phospho-4-(cytidine 5'-diphospho)-2-C-methyl-D-erythritol + ADP (R05634, EC 2.7.1.148). Catalysed by 4-diphosphocytidyl-2-C-methyl-D-erythritol kinase: C248_0550.
Anthraniloyl-CoA <=> 2-Methylquinolin-4-ol. Anthraniloyl-CoA + 2 Malonyl-CoA <=> 2-Methylquinolin-4-ol + 3 CO2 + 3 CoA (R12049, EC 2.3.1.-). Catalysed by acyl carrier protein: acpP (C248_1263).
Indoleglycerol phosphate <=> Indole. Indoleglycerol phosphate <=> Indole + D-Glyceraldehyde 3-phosphate (R02340, EC 4.2.1.20). Catalysed by tryptophan synthase alpha chain: trpA; tryptophan synthase beta chain: trpB.
L-Methionine <=> S-Adenosyl-L-methionine. Orthophosphate + Diphosphate + S-Adenosyl-L-methionine <=> ATP + L-Methionine + H2O (R00177, EC 2.5.1.6). Catalysed by S-adenosylmethionine synthetase: C248_1834.
Acetyl-CoA + Oxaloacetate <=> Citrate. Citrate + CoA <=> Acetyl-CoA + H2O + Oxaloacetate (R00351, EC 2.3.3.1, 2.3.3.5). Catalysed by citrate synthase: citZ (C248_1737).
Citrate <=> cis-Aconitate. Citrate <=> cis-Aconitate + H2O (R01325, EC 4.2.1.3). Catalysed by aconitate hydratase: citB (C248_1386).
cis-Aconitate <=> Isocitrate. Isocitrate <=> cis-Aconitate + H2O (R01900, EC 4.2.1.3). Catalysed by aconitate hydratase: citB.
Fe-coproporphyrin III <=> Heme. Fe-coproporphyrin III + 2 Hydrogen peroxide <=> Heme + 2 CO2 + 4 H2O (R11522, EC 1.3.98.5). Catalysed by hydrogen peroxide-dependent heme synthase: C248_0662.
L-Arogenate <=> L-Phenylalanine. L-Arogenate <=> L-Phenylalanine + H2O + CO2 (R00691, EC 4.2.1.51). Catalysed by prephenate dehydratase: C248_1991.
